Cardiolipin Biosynthesis CL(10:0/a-13:0/15:0/18:2(9Z,11Z)) (SMP0601051)

Organism: Rattus norvegicus
Category: Metabolite Pathway / Metabolic
Propagated by homology from SMP0179189

Summary
Cardiolipin (CL) is an important component of the inner mitochondrial membrane where it constitutes about 20% of the total lipid composition. It is essential for the optimal function of numerous enzymes that are involved in mitochondrial energy metabolism (Wikipedia). Cardiolipin biosynthesis occurs mainly in the mitochondria, but there also exists an alternative synthesis route for CDP-diacylglycerol that takes place in the endoplasmic reticulum. This second route may supplement this pathway. All membrane-localized enzymes are coloured dark green in the image. First, dihydroxyacetone phosphate (or glycerone phosphate) from glycolysis is used by the cytosolic enzyme glycerol-3-phosphate dehydrogenase [NAD(+)] to synthesize sn-glycerol 3-phosphate. Second, the mitochondrial outer membrane enzyme glycerol-3-phosphate acyltransferase esterifies an acyl-group to the sn-1 position of sn-glycerol 3-phosphate to form 1-acyl-sn-glycerol 3-phosphate (lysophosphatidic acid or LPA). Third, the enzyme 1-acyl-sn-glycerol-3-phosphate acyltransferase converts LPA into phosphatidic acid (PA or 1,2-diacyl-sn-glycerol 3-phosphate) by esterifying an acyl-group to the sn-2 position of the glycerol backbone. PA is then transferred to the inner mitochondrial membrane to continue cardiolipin synthesis. Fourth, magnesium-dependent phosphatidate cytidylyltransferase catalyzes the conversion of PA into CDP-diacylglycerol. Fifth, CDP-diacylglycerol--glycerol-3-phosphate 3-phosphatidyltransferase synthesizes phosphatidylglycerophosphate (PGP). Sixth, phosphatidylglycerophosphatase and protein-tyrosine phosphatase dephosphorylates PGP to form phosphatidylglycerol (PG). Last, cardiolipin synthase catalyzes the synthesis of cardiolipin by transferring a phosphatidyl group from a second CDP-diacylglycerol to PG. It requires a divalent metal cation cofactor.

References
PMID 15057822, PMID 22673903, PMID 15489334, PMID 15632090